Other in an organism or community that the file does not name
Subsystem of Model Exported from COBRA Toolbox (CarolinSchulte/bacteroid-metabolism), a genome-scale metabolic model of an organism or community that the file does not name. It holds 11 reactions and 16 genes.

1. catalase (rxn00006), EC 1.11.1.6
   2 H2O2 -> 2 H2O + O2  (cytosol_0)
   Genes: RL_RS10495 or RL_RS34740
   Note: KatG detected in bacteroid proteome

2. NADPH-NAD-transhydrogenase (rxn00083), EC 1.6.1.1
   NAD + NADPH <-> NADH + NADP  (cytosol_0)
   Genes: (RL_RS21330 and RL_RS21325 and RL_RS21320) or RL_RS10725 or (RL_RS25375 and RL_RS25380)

3. Carbonic acid hydro-lyase (rxn00102), EC 4.2.1.1
   H+ + H2CO3 <-> H2O + CO2  (cytosol_0)
   Genes: RL_RS24275
   Note: CynT detected in bacteroid proteome

4. Acetaldehyde:NAD+ oxidoreductase (rxn00506), EC 1.2.1.3
   H2O + NAD + Acetaldehyde -> NADH + Acetate + 2 H+  (cytosol_0)
   Genes: RL_RS28630
   Note: Gene essential for bacteroids according to Wheatley et al. 2020; RL_RS30640 and RL_RS30535 annotated with the same function, but not essential according to gene essentiality data

5. acetyl-CoA ligase - reaction 1 (rxn00226), EC 6.2.1.1
   ATP + Acetate + H+ -> PPi + Acetyl adenylate  (cytosol_0)
   Genes: RL_RS27985 or RL_RS25385 or RL_RS04025
   Note: acsA3 4-fold up-regulated in bacteroids

6. acetyl-CoA ligase - reaction 2 (rxn00176), EC 6.2.1.1
   CoA + Acetyl adenylate <-> AMP + Acetyl-CoA + H+  (cytosol_0)
   Genes: RL_RS27985 or RL_RS25385 or RL_RS04025
   Note: acsA3 4-fold up-regulated in bacteroids

7. acetyl-CoA synthetase (rxn00175), EC 6.2.1.1
   ATP + CoA + Acetate -> PPi + AMP + Acetyl-CoA  (cytosol_0)
   Genes: RL_RS27985 or RL_RS25385 or RL_RS04025
   Note: acsA3 4-fold up-regulated in transcriptome

8. S-(2-Hydroxyacyl)glutathione hydrolase (rxn01274), EC 3.1.2.6
   H2O + (R)-S-Lactoylglutathione -> GSH + H+ + D-Lactate  (cytosol_0)
   Genes: RL_RS22380
   Note: GloB detected in bacteroid proteome

9. S-lactoylglutathione-methylglyoxal lyase isomerizing (rxn01834), EC 4.4.1.5
   (R)-S-Lactoylglutathione <-> GSH + 2-Oxopropanal  (cytosol_0)
   Genes: RL_RS10915
   Note: Detected in bacteroid proteome

10. (R)-Lactate:ferricytochrome-c 2-oxidoreductase (rxn00146), EC 1.1.2.4
   2 Cytochrome c3+ + D-Lactate <-> Pyruvate + 2 H+ + 2 Cytochrome c2+  (cytosol_0)
   Genes: RL_RS04995
   Note: Gene essential for growth on minimal media according to Wheatley et al. 2017

11. non-growth associated maintenance reaction (rxn00062), EC 3.6.1.15
   H2O + ATP -> ADP + Phosphate + H+  (cytosol_0)

Genes: RL_RS27985, RL_RS25385, RL_RS04025, RL_RS10495, RL_RS34740, RL_RS21330, RL_RS21325, RL_RS21320, RL_RS10725, RL_RS25375, RL_RS25380, RL_RS24275, RL_RS04995, RL_RS28630, RL_RS22380, RL_RS10915